Opt83332_1_SEED_model, Mycobacterium Tuberculosis H37Rv (wbryant/incognito): One carbon pool by folate
Organism: Mycobacterium tuberculosis H37Rv
5 reactions and 3 genes.
The model file names no subsystems; reactions are grouped by the subsystem or pathway that their identifiers have in BiGG, VMH, KEGG or MetaCyc, so a group may be only a fragment of its pathway.

1. 5,6,7,8-Tetrahydrofolate:NADP+ oxidoreductase, EC 1.5.1.3
   NADP + Tetrahydrofolate ⇌ H+ + Dihydrofolate + NADPH  (cytosol)
   Genes: dfrA [Rv2763c]

2. Dihydrofolate:NADP+ oxidoreductase, EC 1.5.1.3
   NADP + Dihydrofolate ⇌ H+ + Folate + NADPH  (cytosol)
   Genes: dfrA [Rv2763c]

3. 5-Formyltetrahydrofolate cyclo-ligase (ADP-forming), EC 6.3.3.2
   ATP + 5-Formyltetrahydrofolate → 5-10-Methenyltetrahydrofolate + Phosphate + ADP  (cytosol)
   Genes: Rv0992c

4. 5-Methenyltetrahydrofolate_5-hydrolasedecyclizing, EC 3.5.4.9
   H2O + 5-10-Methenyltetrahydrofolate ⇌ 10-Formyltetrahydrofolate + H+  (cytosol)
   Genes: folD [Rv3356c]

5. 5-methylenetetrahydrofolate NADP oxidoreductase, EC 1.5.1.5
   NADP + 5-10-Methylenetetrahydrofolate ⇌ 5-10-Methenyltetrahydrofolate + NADPH  (cytosol)
   Genes: folD [Rv3356c]